Geraniol degradation in Ligilactobacillus agilis
Subsystem of Lactobacillus agilis strain UMNLA4 (Tjmoutinho/Lactobacillus), a genome-scale metabolic model of Ligilactobacillus agilis. It holds 3 reactions and 1 gene.
The model file names no subsystems; reactions are grouped by the subsystem or pathway that their identifiers have in BiGG, VMH, KEGG or MetaCyc, so a group may be only a fragment of its pathway.

reaction | equation | compartment | EC | gene rule | PMID
rxn07875 | H2O + NAD + Geranial <=> NADH + 2 H+ + Geranic acid | cytosol | 1.2.1.-, 1.2.1.86 | 1601_._13_._peg_._249 | -
rxn07876 | H2O + NAD + (R)-(+)-Citronellal <=> NADH + 2 H+ + Citronellate | cytosol | 1.2.1.- | 1601_._13_._peg_._249 | -
rxn07885 | H2O + NAD + (S)-(-)-Citronellal <=> NADH + 2 H+ + Citronellate | cytosol | 1.2.1.- | 1601_._13_._peg_._249 | -